Novobiocin biosynthesis in Herbaspirillum seropedicae (strain SmR1)
Subsystem of Path2Models BMID000000142011, a genome-scale metabolic model of Herbaspirillum seropedicae (strain SmR1). It holds 2 reactions and 6 genes.
The model assigns no subsystems; reactions are grouped by the KEGG pathway of their KEGG reaction, so a group may be only a fragment of its pathway. Arrows are two-way because the pipeline did not curate directions.

1. L-tyrosine:2-oxoglutarate aminotransferase, EC 2.6.1.1, 2.6.1.5, 2.6.1.57, 2.6.1.9
   2-oxoglutarate + L-tyrosine zwitterion ⇌ 3-(4-hydroxyphenyl)pyruvate + L-glutamate  (intracellular)
   Genes: Hsero_4067 or Hsero_4701 or Hsero_3157 or Hsero_4404

2. Prephenate:NAD+ oxidoreductase(decarboxylating), EC 1.3.1.12, 1.3.1.43, 1.3.1.52
   prephenate + NAD(+) ⇌ NADH(2-) + CO(2) + 3-(4-hydroxyphenyl)pyruvate  (intracellular)
   Genes: Hsero_3692 or MetaCyc_GCTT_3692_MONOMER